Pentose and glucuronate interconversions in Burkholderia cenocepacia HI2424
Subsystem of AGORA2 Burkholderia cenocepacia HI2424, a genome-scale metabolic model of Burkholderia cenocepacia HI2424, version 2.01. It holds 27 reactions and 45 genes.

1. 2,5-dioxopentanoate:NADP+ 5-oxidoreductase (25DOPOX), EC 1.2.1.3, 1.2.1.26
   2,5-Dioxopentanoate + H2O + NADP+ ⇌ 2-Oxoglutarate + 2 H+ + NADPH  (cytosol)
   Genes: BCEN2424_RS33205 or (BCEN2424_RS20500 or BCEN2424_RS21825)
   MetaNetX MNXR5727

2. 2-dehydro-3-deoxy-D-pentonate aldolase (2DDPENGAL)
   2-Dehydro-3-deoxy-L-pentonate ⇌ glycolaldehyde + Pyruvate  (cytosol)
   Genes: WP_011544543.1

3. 2-Dehydro-3-deoxy-D-fuconate glycolaldehyde (DHDOFGA)
   2-Dehydro-3-deoxy-D-fuconate ⇌ (R)-lactaldehyde + Pyruvate  (cytosol)
   Genes: WP_011544543.1

4. arabinose-5-phosphate isomerase (A5PISO), EC 5.3.1.13
   D-ribulose 5-phosphate(2-) ⇌ D-Arabinose 5-phosphate  (cytosol)
   Genes: BCEN2424_RS13925
   MetaNetX MNXR300

5. ATP:D-arabinose 5-phosphotransferase (ARABDPT)
   D-Arabinose + ATP ⇌ ADP + D-Arabinose 5-phosphate + H+  (cytosol)
   Genes: BCEN2424_RS03070 or WP_011544542.1
   MetaNetX MNXR8073

6. D-arabitol dehydrogenase (ABTDG), EC 1.1.1.11
   D-Arabitol + NAD+ ⇌ H+ + NADH + D-xylulose  (cytosol)
   Genes: (BCEN2424_RS12930 or WP_011546073.1) or (BCEN2424_RS12930 or WP_011546073.1)
   MetaNetX MNXR81453

7. xylose isomerase (XYLI1), EC 5.3.1.5
   aldehydo-D-xylose ⇌ D-xylulose  (cytosol)
   Genes: (WP_041489552.1 or WP_011546153.1 or BCEN2424_RS33305 or WP_011546154.1 or WP_011545210.1 or WP_011549898.1) or (BCEN2424_RS09490 or WP_041489543.1 or WP_011548192.1)
   MetaNetX MNXR93714

8. altronate hydrolase (ALTRH), EC 4.2.1.7
   D-Altronate → 2-Dehydro-3-deoxy-D-gluconate + H2O  (cytosol)
   MetaNetX MNXR686

9. 2-dehydro-3-deoxygluconokinase (DDGLK), EC 2.7.1.178, 2.7.1.45
   2-Dehydro-3-deoxy-D-gluconate + ATP → 2-Dehydro-3-deoxy-D-gluconate 6-phosphate + ADP + H+  (cytosol)
   Genes: BCEN2424_RS08810

10. 2-deoxy-D-gluconate 3-dehydrogenase (DGC3D2)
   2-Dehydro-3-deoxy-D-gluconate + NAD+ ⇌ 2,5-Diketo-3-deoxy-D-gluconate + H+ + NADH  (cytosol)
   Genes: WP_011548726.1

11. L-arabinose isomerase (ARAI), EC 5.3.1.4
   L-arabinose ⇌ L-Ribulose  (cytosol)
   Genes: BCEN2424_RS27185 or BCEN2424_RS23285 or BCEN2424_RS18945 or BCEN2424_RS04345 or BCEN2424_RS20840 or BCEN2424_RS13305 or BCEN2424_RS29785 or BCEN2424_RS25225
   MetaNetX MNXR5440

12. 2-dehydro-L-gulonate reductase (NADPH) (DHGR)
   2-Dehydro-L-gulonate + H+ + NADPH ⇌ L-Idonate + NADP+  (cytosol)
   Genes: WP_012338290.1

13. 2-deoxy-D-gluconate 3-dehydrogenase (DOGDH)
   2-Deoxy-D-gluconate + NAD+ ⇌ 3-Dehydro-2-deoxy-D-gluconate + H+ + NADH  (cytosol)
   Genes: WP_011548726.1

14. D ribose aldose ketose isomerase (DRIBI)
   D-ribose ⇌ D-ribulose  (cytosol)
   Genes: BCEN2424_RS19620
   MetaNetX MNXR71594

15. D-Gluconate:NAD+ 5-oxidoreductase (GLCNOR)
   D-gluconate + NAD+ ⇌ 5-Dehydro-D-gluconate + H+ + NADH  (cytosol)
   Genes: WP_011544559.1

16. D-Galactono-1,4-lactone hydroxyacylhydrolase (GLHAH)
   gamma-D-Galactonolactone + H2O ⇌ D-Galactonate + H+  (cytosol)
   Genes: WP_006476409.1

17. glucuronate isomerase (D-glucuronate) (GUI1), EC 5.3.1.12
   D-glucuronate ⇌ D-Fructuronate  (cytosol)
   MetaNetX MNXR2849

18. Mannonate oxidoreductase (MANAO), EC 1.1.1.57
   D-Mannonate + NAD+ ⇌ D-Fructuronate + H+ + NADH  (cytosol)
   Genes: WP_011549862.1
   MetaNetX MNXR3421

19. glucuronate isomerase (D-galacturonate) (GUI2), EC 5.3.1.12
   D-Galacturonate ⇌ D-Tagaturonate  (cytosol)
   MetaNetX MNXR84894

20. tagaturonate reductase (TAGURr), EC 1.1.1.58
   D-Altronate + NAD+ ⇌ H+ + NADH + D-Tagaturonate  (cytosol)
   Genes: BCEN2424_RS33120
   MetaNetX MNXR4977

21. D-mannonate hydrolyase (MNNH), EC 4.2.1.8
   D-Mannonate → 2-Dehydro-3-deoxy-D-gluconate + H2O  (cytosol)
   Genes: WP_011547616.1 or BCEN2424_RS22230
   MetaNetX MNXR3617

22. L-ribulose-5-phosphate 3-epimerase (RB5PE), EC 5.1.3.22, 5.-.-.-
   L-Ribulose 5-phosphate ⇌ L-Xylulose 5-phosphate  (cytosol)
   Genes: 331272.8.528_38.peg
   MetaNetX MNXR5347

23. L-ribulose-phosphate 4-epimerase (RBP4E), EC 5.1.3.4
   L-Ribulose 5-phosphate ⇌ D-xylulose 5-phosphate(2-)  (cytosol)
   Genes: WP_011694428.1 or WP_027812333.1
   MetaNetX MNXR4588

24. UDP-4-deoxy-4-formamido-L-arabinose:undecaprenyl-phosphate 4-deoxy-4-formamido-L-arabinosyltransferase (UCPDOFAT)
   Uridine 5-diphospho-beta-(4-deoxy-4-formamido-L-arabinose) + Undecaprenyl phosphate ⇌ Undecaprenyl phosphate alpha-L-Ara4FN + UDP  (cytosol)
   Genes: BCEN2424_RS24155

25. UDP-glucose 4,6-hydro-lyase (UDP-4-dehydro-6-deoxy-D-glucose-forming) (UDPG46HL)
   UDPglucose ⇌ H2O + UDP-4-dehydro-6-deoxy-D-glucose  (cytosol)
   Genes: BCEN2424_RS22230 or WP_011547616.1

26. UDPglucoseNAD+ oxidoreductase (UDPGDr), EC 1.1.1.22
   H2O + 2 NAD+ + UDPglucose ⇌ 3 H+ + 2 NADH + UDP-D-glucuronate  (cytosol)
   Genes: WP_011544889.1 or WP_006479486.1 or BCEN2424_RS05220 or BCEN2424_RS18955
   MetaNetX MNXR70030

27. D-Xylonate hydro-lyase (XYLTH), EC 4.2.1.82
   D-Xylonate → 2-Dehydro-3-deoxy-D-xylonate + H2O  (cytosol)
   Genes: BCEN2424_RS33085 or BCEN2424_RS33085
   MetaNetX MNXR8578

Genes: BCEN2424_RS33205, BCEN2424_RS20500, BCEN2424_RS21825, WP_011544543.1, BCEN2424_RS13925, BCEN2424_RS12930, WP_011546073.1, BCEN2424_RS03070, WP_011544542.1, BCEN2424_RS27185, BCEN2424_RS23285, BCEN2424_RS18945, BCEN2424_RS04345, BCEN2424_RS20840, BCEN2424_RS13305, BCEN2424_RS29785, BCEN2424_RS25225, BCEN2424_RS08810, WP_011548726.1, WP_012338290.1, BCEN2424_RS19620, WP_011544559.1, WP_006476409.1, WP_011549862.1, WP_011547616.1, BCEN2424_RS22230, 331272.8.528_38.peg, WP_011694428.1, WP_027812333.1, BCEN2424_RS33120, BCEN2424_RS24155, WP_011544889.1, WP_006479486.1, BCEN2424_RS05220, BCEN2424_RS18955, WP_041489552.1, WP_011546153.1, BCEN2424_RS33305, WP_011546154.1, WP_011545210.1, WP_011549898.1, BCEN2424_RS09490, WP_041489543.1, WP_011548192.1, BCEN2424_RS33085